Organism: Mus musculus
Category: Metabolite Pathway / Metabolic
Propagated by homology from PW040780

## Description
A triglyceride (TG, triacylglycerol, TAG, or triacylglyceride) is an ester derived from glycerol and three fatty acids. Triglycerides are the main constituents of body fat in humans and other animals, as well as vegetable fat. They are also present in the blood to enable the bidirectional transference of adipose fat and blood glucose from the liver, and are a major component of human skin oils. (Wikipedia) De novo biosynthesis of triglycerides is also known as the phosphatidic acid pathway, and it is mainly associated with the liver and adipose tissue. All membrane-localized enzymes are coloured dark green in the image. First, dihydroxyacetone phosphate (or glycerone phosphate) from glycolysis is used by the cytosolic enzyme glycerol-3-phosphate dehydrogenase [NAD(+)] to synthesize sn-glycerol 3-phosphate. Second, the mitochondrial outer membrane enzyme glycerol-3-phosphate acyltransferase esterifies an acyl-group to the sn-1 position of sn-glycerol 3-phosphate to form 1-acyl-sn-glycerol 3-phosphate (lysophosphatidic acid or LPA). The next three steps are localized to the endoplasmic reticulum membrane. The enzyme 1-acyl-sn-glycerol-3-phosphate acyltransferase converts LPA into phosphatidic acid (1,2-diacyl-sn-glycerol 3-phosphate) by esterifying an acyl-group to the sn-2 position of the glycerol backbone. Next, magnesium-dependent phosphatidate phosphatase catalyzes the conversion of phosphatidic acid into diacylglycerol. Last, the enzyme diacylglycerol O-acyltransferase synthesizes triacylglycerol from diacylglycerol and a fatty acyl-CoA.

## Reactions among these elements
1. Dihydroxyacetone phosphate + NADH => Glycerol 3-phosphate + NAD; enzyme: Glycerol-3-phosphate dehydrogenase [NAD(+)], cytoplasmic (Gpd1)
2. Isoeicosanoyl-CoA + Glycerol 3-phosphate => Coenzyme A + LysoPA(i-20:0/0:0); enzyme: Glycerol-3-phosphate acyltransferase (Gpam)
3. LysoPA(i-20:0/0:0) + Lauroyl-CoA => Coenzyme A + PA(i-20:0/12:0); enzyme: 1-Acyl-sn-glycerol-3-phosphate acyltransferase (Agpat2)
4. PA(i-20:0/12:0) + Water => DG(i-20:0/12:0/0:0) + Phosphate; enzyme: Phosphatidate phosphatase (Lpin1)
5. DG(i-20:0/12:0/0:0) + Heneicosanoyl-CoA => TG(i-20:0/12:0/21:0) + Coenzyme A; enzyme: Diacylglycerol O-acyltransferase

## Proteins
Glycerol-3-phosphate dehydrogenase [NAD(+)], cytoplasmic (Gpd1, P13707)

## Metabolites
Coenzyme A; DG(i-20:0/12:0/0:0); Dihydroxyacetone phosphate; Glycerol 3-phosphate; Heneicosanoyl-CoA; Hydrogen Ion; Isoeicosanoyl-CoA; Lauroyl-CoA; LysoPA(i-20:0/0:0); NAD; NADH; PA(i-20:0/12:0); Phosphate; TG(i-20:0/12:0/21:0); Water

## References
PMID 3027100, PMID 3755721, PMID 3015943, PMID 1721057, PMID 16682971, PMID 16141072, PMID 9299423, PMID 14656967, PMID 15367102, PMID 11792863, PMID 11138012, PMID 9789033

Pathway: De Novo Triacylglycerol Biosynthesis TG(i-20:0/12:0/21:0) (SMP0147513, PW149182)